Cofactor and Prosthetic Group Metabolism in an organism or community that the file does not name
Subsystem of SRR9275357.asm1 (Gibbons-Lab/2021_microbiome_course_data), a genome-scale metabolic model of an organism or community that the file does not name. It holds 16 reactions and 15 genes.
The model file names no subsystems; reactions are grouped by the subsystem or pathway that their identifiers have in BiGG, VMH, KEGG or MetaCyc, so a group may be only a fragment of its pathway.

1. 4-(cytidine 5'-diphospho)-2-C-methyl-D-erythritol kinase (CDPMEK_1)
   4-(cytidine 5'-diphospho)-2-C-methyl-D-erythritol + ATP → 2-phospho-4-(cytidine 5'-diphospho)-2-C-methyl-D-erythritol + ADP + H+  (cytosol)
   Genes: k141_14_31

2. Dephospho-CoA kinase (DPCOAK_1)
   ATP + Dephospho-CoA → ADP + CoA + H+  (cytosol)
   Genes: k141_71_12

3. ATP:GTP 3'-diphosphotransferase (GTPDPK_1), EC 2.7.6.5
   ATP + GTP → AMP + Guanosine 3'-diphosphate 5'-triphosphate + H+  (cytosol)
   Genes: k141_65_15 or k141_6_22
   Rhea 22088, 22089; KEGG R00429; MetaNetX MNXR100457

4. Hydroxymethylpyrimidine kinase (ATP) (HMPK1_1)
   4-Amino-5-hydroxymethyl-2-methylpyrimidine + ATP → 4-Amino-2-methyl-5-phosphomethylpyrimidine + ADP + H+  (cytosol)
   Genes: k141_18_18

5. Lipoate-ATP adenylate transferase (LIPATPT_2)
   ATP + H+ + Lipoate → Lipoyl-AMP + Diphosphate  (cytosol)
   Genes: k141_20_64

6. NAD kinase (NADK_1)
   ATP + NAD+ → ADP + NADP+ + H+  (cytosol)
   Genes: k141_71_62

7. Pyridoxal kinase (PYDXK_1)
   ATP + Pyridoxal → ADP + Pyridoxal 5'-phosphate + H+  (cytosol)
   Genes: k141_18_18

8. Riboflavin kinase (RBFK_1)
   ATP + Riboflavin C17H20N4O6 → ADP + FMN C17H19N4O9P + H+  (cytosol)
   Genes: k141_46_46

9. FMN adenylyltransferase (FMNAT_1)
   ATP + FMN C17H19N4O9P + H+ → FAD + Diphosphate  (cytosol)
   Genes: k141_46_46

10. Staphyloferrin A Mediated Iron Acquisition (SMIA1)
   Fe2+ + Staphyloferrin A ⇌ Iron bound extracellular staphyloferrin A  (extracellular space)
   Genes: k141_71_16

11. Staphyloferrin B Mediated Iron Acquisition (SMIB1)
   Fe2+ + Staphyloferrin B ⇌ Iron bound extracellular staphyloferrin B  (extracellular space)
   Genes: k141_71_16

12. Hydrogen peroxide reductase (thioredoxin) (THIORDXi), EC 1.11.1.15, 1.11.1.16
   Hydrogen peroxide + Reduced thioredoxin → 2 H2O + Oxidized thioredoxin  (cytosol)
   Genes: k141_20_72 or k141_53_12 or (k141_20_72 and k141_53_12) or (k141_53_12 and k141_53_13)
   MetaNetX MNXR104815

13. Thiazole phosphate synthesis (THZPSN_1)
   ATP + L-Cysteine + 1-deoxy-D-xylulose 5-phosphate + L-Tyrosine → 4-Hydroxy-benzyl alcohol + 4-Methyl-5-(2-phosphoethyl)-thiazole + L-Alanine + AMP + CO2 + H2O + Diphosphate + H+  (cytosol)
   Genes: k141_6_50

14. Glycine-cleavage complex (GCCa_1)
   GcvH N6-(lipoyl)lysine + Glycine + H+ → CO2 + S-Aminomethyldihydrolipoylprotein (gcvH)  (cytosol)
   Genes: k141_20_68

15. Glycine cleavage complex (GCCb_1)
   S-Aminomethyldihydrolipoylprotein (gcvH) + 5,6,7,8-Tetrahydrofolate → Dihydrolipolprotein (gcvH) + 5,10-Methylenetetrahydrofolate + Ammonium  (cytosol)
   Genes: k141_20_68

16. Glycine-cleavage complex (GCCc_1)
   Dihydrolipolprotein (gcvH) + NAD+ ⇌ GcvH N6-(lipoyl)lysine + H+ + NADH  (cytosol)
   Genes: k141_20_68 and k141_71_94

Genes: k141_14_31, k141_71_12, k141_46_46, k141_20_68, k141_71_94, k141_65_15, k141_6_22, k141_18_18, k141_20_64, k141_71_62, k141_71_16, k141_20_72, k141_53_12, k141_53_13, k141_6_50